KBase model GCF_001008165.2: Taurine and hypotaurine metabolism
Organism: Croceibacterium atlanticum
3 reactions and 9 genes.
The model file names no subsystems; reactions are grouped by the subsystem or pathway that their identifiers have in BiGG, VMH, KEGG or MetaCyc, so a group may be only a fragment of its pathway.

- ATP + Acetate <-> ADP + Acetylphosphate in the cytosol. ATP:acetate phosphotransferase (EC 2.7.2.1, 2.7.2.15), encoded by WYH_RS03840 and WYH_RS11810.
- Phosphate + Acetyl-CoA <-> CoA + Acetylphosphate in the cytosol. acetyl-CoA:phosphate acetyltransferase (EC 2.3.1.8), encoded by WYH_RS03835 and WYH_RS11815.
- O2 + 2-Oxoglutarate + Taurine -> CO2 + Succinate + Sulfite + Aminoacetaldehyde in the cytosol. Taurine, 2-oxoglutarate:O2 oxidoreductase (sulfite-forming) (EC 1.14.11.17), encoded by WYH_RS09490 and WYH_RS00275 and WYH_RS10370 and WYH_RS07825 and WYH_RS09080.

Genes: WYH_RS03840, WYH_RS11810, WYH_RS03835, WYH_RS11815, WYH_RS09490, WYH_RS00275, WYH_RS10370, WYH_RS07825, WYH_RS09080